One subsystem of C_aerofaciens (behzadk/ParaGEM), a genome-scale metabolic model of an organism or community that the file does not name: 24 reactions and 16 genes.
The model file names no subsystems; reactions are grouped by the subsystem or pathway that their identifiers have in BiGG, VMH, KEGG or MetaCyc, so a group may be only a fragment of its pathway.

1. Chloride transport out via proton antiport (2:1) (periplasm)
   H+ [cytosol] + 2 Chloride [periplasm] → 2 Chloride [cytosol] + H+ [periplasm]
   Genes: EBA40551_1

2. Magnesium (Mg+2) transport in/out via proton antiport (periplasm)
   2 H+ [cytosol] + Magnesium [periplasm] ⇌ Magnesium [cytosol] + 2 H+ [periplasm]

3. Magnesium (Mg+2) ABC transporter (ubtake, periplasm), EC 3.6.3.2
   ATP [cytosol] + H2O [cytosol] + Magnesium [periplasm] → ADP [cytosol] + H+ [cytosol] + Magnesium [cytosol] + Phosphate [cytosol]
   Genes: EBA38505_1 or EBA39578_1

4. Manganese (Mn+2) transport out via proton antiport (periplasm)
   Mn2+ [cytosol] + H+ [periplasm] → H+ [cytosol] + Mn2+ [periplasm]
   Genes: EBA39512_1

5. Sodium transport out via proton antiport (cytoplasm to periplasm)
   Sodium [cytosol] + H+ [periplasm] → H+ [cytosol] + Sodium [periplasm]
   Genes: EBA39241_1

6. Ammonia reversible transport (periplasm)
   Ammonium [periplasm] ⇌ Ammonium [cytosol]
   Genes: EBA39807_1 (can also be spontaneous)

7. Phosphate reversible transport via symport (periplasm)
   H+ [periplasm] + Phosphate [periplasm] ⇌ H+ [cytosol] + Phosphate [cytosol]
   Genes: EBA40644_1

8. Zinc (Zn+2) ABC transporter, efflux (periplasm), EC 3.6.3.5
   ATP [cytosol] + H2O [cytosol] + Zinc [cytosol] → ADP [cytosol] + H+ [cytosol] + Phosphate [cytosol] + Zinc [periplasm]
   Genes: EBA39213_1 or EBA40775_1

9. Zinc (Zn+2) transport out via proton antiport (periplasm)
   Zinc [cytosol] + H+ [periplasm] → H+ [cytosol] + Zinc [periplasm]
   Genes: EBA39512_1

10. Cadmium (Cd+2) ABC transporter (periplasm), EC 3.6.3.46
   ATP [cytosol] + Cadmium [cytosol] + H2O [cytosol] → ADP [cytosol] + H+ [cytosol] + Phosphate [cytosol] + Cadmium [periplasm]
   Genes: EBA40775_1

11. Cadmium (+2) transport in via permease (no H+)
   Cadmium [periplasm] → Cadmium [cytosol]

12. Cadmium (Cd+2) transport out via proton antiport (periplasm)
   Cadmium [cytosol] + H+ [periplasm] → H+ [cytosol] + Cadmium [periplasm]
   Genes: EBA39512_1

13. Cobalt (Co+2) ABC transporter (periplasm)
   ATP [cytosol] + Co2+ [cytosol] + H2O [cytosol] → ADP [cytosol] + H+ [cytosol] + Phosphate [cytosol] + Co2+ [periplasm]
   Genes: EBA40234_1 or EBA40775_1

14. Cobalt transport in via permease (no H+)
   Co2+ [periplasm] → Co2+ [cytosol]

15. Cobalt (Co+2) transport out via proton antiport (periplasm)
   Co2+ [cytosol] + H+ [periplasm] → H+ [cytosol] + Co2+ [periplasm]
   Genes: EBA39512_1

16. Copper (Cu+2) ABC transporter (periplasm), EC 3.6.3.4
   ATP [cytosol] + Cu2+ [cytosol] + H2O [cytosol] → ADP [cytosol] + H+ [cytosol] + Phosphate [cytosol] + Cu2+ [periplasm]
   Genes: EBA39473_1 or EBA40775_1

17. Copper transport in via permease (no H+)
   Cu2+ [periplasm] → Cu2+ [cytosol]

18. Iron (II) transport via ABC system (periplasm)
   ATP [cytosol] + H2O [cytosol] + Fe2+ [periplasm] → ADP [cytosol] + Fe2+ [cytosol] + H+ [cytosol] + Phosphate [cytosol]
   Genes: EBA39809_1 or EBA40304_1

19. Iron (Fe+2) transport out via proton antiport (periplasm)
   Fe2+ [cytosol] + H+ [periplasm] → H+ [cytosol] + Fe2+ [periplasm]
   Genes: EBA39512_1

20. Potassium transport in via proton symport (periplasm)
   H+ [periplasm] + Potassium [periplasm] → H+ [cytosol] + Potassium [cytosol]
   Genes: EBA39115_1 or EBA40050_1

21. Potassium transport out via proton antiport (periplasm)
   Potassium [cytosol] + H+ [periplasm] → H+ [cytosol] + Potassium [periplasm]
   Genes: EBA39994_1

22. Nickle (Ni+2) ABC transporter (periplasm), EC 3.6.3.24
   ATP [cytosol] + H2O [cytosol] + Nickel [cytosol] → ADP [cytosol] + H+ [cytosol] + Phosphate [cytosol] + Nickel [periplasm]
   Genes: EBA40775_1

23. Nickel transport via ABC system (uptake, periplasm), EC 3.6.3.24
   ATP [cytosol] + H2O [cytosol] + Nickel [periplasm] → ADP [cytosol] + H+ [cytosol] + Nickel [cytosol] + Phosphate [cytosol]
   Genes: EBA38505_1

24. Nickle (Ni+2) transport out via proton antiport (periplasm)
   Nickel [cytosol] + H+ [periplasm] → H+ [cytosol] + Nickel [periplasm]
   Genes: EBA39512_1

Genes: EBA40775_1, EBA39512_1, EBA40551_1, EBA40234_1, EBA39473_1, EBA39809_1, EBA40304_1, EBA39115_1, EBA40050_1, EBA39994_1, EBA38505_1, EBA39578_1, EBA39241_1, EBA39807_1, EBA40644_1, EBA39213_1

Subsystem: Inorganic Ion Transport and Metabolism